Histidine metabolism - Sulfobacillus acidophilus DSM 10332
KEGG pathway sap00340
Organism: Sulfobacillus acidophilus DSM 10332 (Prokaryotes > Bacteria > Clostridia > Sulfobacillus)
Projected from a reference pathway through KEGG orthologs, so not all of it need apply to this organism.
Class: Metabolism > Amino acid metabolism

[Histidine degradation, histidine => N-formiminoglutamate => glutamate (module M00045, complete in this genome)]
1) L-Histidine => Urocanate. L-Histidine <=> Urocanate + Ammonia (R01168, EC 4.3.1.3). Catalysed by histidine ammonia-lyase: Sulac_0086.
2) Urocanate => 4-Imidazolone-5-propanoate. 4-Imidazolone-5-propanoate <=> Urocanate + H2O (R02914, EC 4.2.1.49). Catalysed by urocanate hydratase: Sulac_0081.
3) 4-Imidazolone-5-propanoate => N-Formimino-L-glutamate. 4-Imidazolone-5-propanoate + H2O <=> N-Formimino-L-glutamate (R02288, EC 3.5.2.7). Catalysed by imidazolonepropionase: Sulac_0087, Sulac_3474.
4) N-Formimino-L-glutamate => N-Formyl-L-glutamate. Reaction R02286. No gene is listed for this step.
5) N-Formyl-L-glutamate => L-Glutamate. Reaction R00525. No gene is listed for this step.
* Alternative to steps 4-5: N-Formimino-L-glutamate <=> L-Glutamate. 5-Formiminotetrahydrofolate + L-Glutamate <=> Tetrahydrofolate + N-Formimino-L-glutamate (R02287, EC 2.1.2.5). Catalysed by glutamate formiminotransferase / 5-formyltetrahydrofolate cyclo-ligase: Sulac_2720.

[Histidine biosynthesis, PRPP => histidine (module M00026, partly present)]
1) 5-Phospho-alpha-D-ribose 1-diphosphate <=> 1-(5-Phospho-D-ribosyl)-ATP. 1-(5-Phospho-D-ribosyl)-ATP + Diphosphate <=> ATP + 5-Phospho-alpha-D-ribose 1-diphosphate (R01071, EC 2.4.2.17). Catalysed by ATP phosphoribosyltransferase: Sulac_2733.
2) 1-(5-Phospho-D-ribosyl)-ATP => Phosphoribosyl-AMP. 1-(5-Phospho-D-ribosyl)-ATP + H2O <=> Phosphoribosyl-AMP + Diphosphate (R04035, EC 3.6.1.31). Catalysed by phosphoribosyl-AMP cyclohydrolase / phosphoribosyl-ATP pyrophosphohydrolase: Sulac_2739.
3) Phosphoribosyl-AMP => 5-(5-Phospho-D-ribosylaminoformimino)-1-(5-phosphoribosyl)-imidazole-4-carboxamide. Phosphoribosyl-AMP + H2O <=> 5-(5-Phospho-D-ribosylaminoformimino)-1-(5-phosphoribosyl)-imidazole-4-carboxamide (R04037, EC 3.5.4.19). Catalysed by phosphoribosyl-AMP cyclohydrolase / phosphoribosyl-ATP pyrophosphohydrolase: Sulac_2739.
4) 5-(5-Phospho-D-ribosylaminoformimino)-1-(5-phosphoribosyl)-imidazole-4-carboxamide <=> N-(5'-Phospho-D-1'-ribulosylformimino)-5-amino-1-(5''-phospho-D-ribosyl)-4-imidazolecarboxamide (R04640, EC 5.3.1.16). Catalysed by phosphoribosylformimino-5-aminoimidazole carboxamide ribotide isomerase: Sulac_2473, Sulac_2737.
5) N-(5'-Phospho-D-1'-ribulosylformimino)-5-amino-1-(5''-phospho-D-ribosyl)-4-imidazolecarboxamide => D-erythro-1-(Imidazol-4-yl)glycerol 3-phosphate. N-(5'-Phospho-D-1'-ribulosylformimino)-5-amino-1-(5''-phospho-D-ribosyl)-4-imidazolecarboxamide + L-Glutamine <=> D-erythro-1-(Imidazol-4-yl)glycerol 3-phosphate + 1-(5'-Phosphoribosyl)-5-amino-4-imidazolecarboxamide + L-Glutamate (R04558, EC 4.3.2.10). Catalysed by imidazole glycerol-phosphate synthase subunit HisF: Sulac_2738; imidazole glycerol-phosphate synthase subunit HisH: Sulac_2736.
6) D-erythro-1-(Imidazol-4-yl)glycerol 3-phosphate => 3-(Imidazol-4-yl)-2-oxopropyl phosphate. D-erythro-1-(Imidazol-4-yl)glycerol 3-phosphate <=> 3-(Imidazol-4-yl)-2-oxopropyl phosphate + H2O (R03457, EC 4.2.1.19). Catalysed by imidazoleglycerol-phosphate dehydratase: Sulac_2735.
7) 3-(Imidazol-4-yl)-2-oxopropyl phosphate <=> L-Histidinol phosphate. L-Histidinol phosphate + 2-Oxoglutarate <=> 3-(Imidazol-4-yl)-2-oxopropyl phosphate + L-Glutamate (R03243, EC 2.6.1.9). Catalysed by histidinol-phosphate aminotransferase: Sulac_2729.
8) L-Histidinol phosphate => L-Histidinol. Reaction R03013. No gene is listed for this step.
9) L-Histidinol => L-Histidinal. L-Histidinol + NAD+ <=> L-Histidinal + NADH + H+ (R03012, EC 1.1.1.23). Catalysed by histidinol dehydrogenase: Sulac_2734.
10) L-Histidinal => L-Histidine. L-Histidinal + H2O + NAD+ <=> L-Histidine + NADH + H+ (R01163, EC 1.1.1.23). Catalysed by histidinol dehydrogenase: Sulac_2734.

[Further reactions]
* Imidazole-4-acetaldehyde => Imidazole-4-acetate. Imidazole-4-acetaldehyde + NAD+ + H2O <=> Imidazole-4-acetate + NADH + H+ (R04065, EC 1.2.1.3). Catalysed by aldehyde dehydrogenase (NAD+): Sulac_1635.

[Modules complete in this genome]
* Histidine degradation, histidine => N-formiminoglutamate => glutamate (M00045)
